Organism: Saccharomyces cerevisiae S288C
Source: YMDB

Reactions of these enzymes among the pathway's metabolites
1. CDP-DG(16:0/16:0) + Glycerol 3-phosphate => PGP(16:0/16:0) + hydron + Cytidine monophosphate; enzyme: CDP-diacylglycerol--glycerol-3-phosphate 3-phosphatidyltransferase (PGS1)
2. PGP(16:0/16:0) + water => phosphate + PG(16:0/16:0); enzyme: Phosphatidylglycerophosphatase GEP4, mitochondrial (GEP4)
3. PG(16:0/16:0) + CDP-DG(16:0/16:0) => Cytidine monophosphate + Hydrogen Ion + CL(10:0/16:1(11Z)/22:1(11Z)/24:0); enzyme: Cardiolipin synthase (CRD1)
4. CL(10:0/16:1(11Z)/22:1(11Z)/24:0) => 1-MLCL(0:0/16:0/16:0/16:0); enzyme: Cld1p (N1P9W4)
5. PA(10:0/16:1(11Z)) + Hydrogen Ion + Cytidine triphosphate => Pyrophosphate + CDP-DG(10:0/16:1(11Z)); enzyme: Phosphatidate cytidylyltransferase (CDS1), Phosphatidate cytidylyltransferase, mitochondrial (TAM41)
6. CDP-DG(10:0/16:1(11Z)) + Glycerol 3-phosphate => PGP(16:0/16:0) + Hydrogen Ion + Cytidine monophosphate; enzyme: CDP-diacylglycerol--glycerol-3-phosphate 3-phosphatidyltransferase (PGS1)
7. 2-MLCL(16:0/16:0/16:0/0:0) => CL(10:0/16:1(11Z)/22:1(11Z)/24:0); enzyme: Taz1p (N1NWI7)

Proteins
Probable 1-acyl-sn-glycerol-3-phosphate acyltransferase (SLC1, YDL052C, P33333); Glycerol-3-phosphate O-acyltransferase 1 (GPT1, YBL011W, P32784); Glycerol-3-phosphate O-acyltransferase 2 (GPT2, YKR067W, P36148); Lysophospholipid acyltransferase (ALE1, YOR175C, Q08548); CDP-diacylglycerol--glycerol-3-phosphate 3-phosphatidyltransferase (PGS1, YCL004W, P25578); Phosphatidate cytidylyltransferase (CDS1, YBR029C, P38221); Cardiolipin synthase (CRD1, YDL142C, Q07560); Lipase 5 (TGL5, YOR081C, Q12043); Lipase 4 (TGL4, YKR089C, P36165); Phosphatidylglycerophosphatase GEP4, mitochondrial (GEP4, YHR100C, P38812); Taz1p (N1NWI7); Cld1p (N1P9W4); Mitochondrial distribution and morphology protein 35 (MDM35, YKL053C-A, O60200); Mitochondrial distribution and morphology protein 10 (MDM10, YAL010C, P18409); Maintenance of mitochondrial morphology protein 1 (MMM1, YLL006W, P41800); Mitochondrial distribution and morphology protein 34 (MDM34, YGL219C, P53083); Phosphatidate cytidylyltransferase, mitochondrial (TAM41, YGR046W, P53230); Protein UPS1, mitochondrial (UPS1, YLR193C, Q05776); Lysophosphatidic acid:oleoyl-CoA acyltransferase 1 (LOA1, YPR139C, Q06508); Mitochondrial distribution and morphology protein 12 (MDM12, YOL009C, Q92328)

Metabolites
Coenzyme A; Glycerol 3-phosphate; Pyrophosphate; LPA(16:0/0:0); Cytidine triphosphate; Palmityl-CoA; Dihydroxyacetone phosphate; Cytidine monophosphate; NADPH; NADP; hexadec-2-enoyl-CoA; palmitoyl-CoA; hydron; water; phosphate; PA(16:0/16:1(9Z)); CL(10:0/16:1(11Z)/22:1(11Z)/24:0); 1-MLCL(0:0/16:0/16:0/16:0); 2-MLCL(16:0/16:0/16:0/0:0); CDP-DG(10:0/16:1(11Z)); CDP-DG(16:0/16:0); PA(10:0/16:1(11Z)); PGP(16:0/16:0); PG(16:0/16:0); Glycerone phosphate

Pathway: Cardiolipin Biosynthesis CL(10:0/16:1(11Z)/22:1(11Z)/24:0) (PW005459)